One subsystem of 380_genome (pavan-kumar-s/community_modelling), a genome-scale metabolic model of an organism or community that the file does not name: 41 reactions and 6 genes.

reaction | equation | compartment | EC | gene rule | PMID
Succinyl-CoA:acetyl-CoA C-acyltransferase | CoA + 3-Oxoadipyl-CoA → Acetyl-CoA + Succinyl-CoA | cytosol | 2.3.1.9, 2.3.1.16 | NODE_1_46830_45661 or NODE_2_481451_482608 or NODE_2_312418_313575 | -
acetyl-CoA:propanoyl-CoA 2-C-acetyltransferase | Acetyl-CoA + Propionyl-CoA ⇌ CoA + 2-Methylacetoacetyl-CoA | cytosol | 2.3.1.9, 2.3.1.16 | NODE_1_46830_45661 or NODE_2_481451_482608 or NODE_2_312418_313575 | -
butanoyl-CoA:acetyl-CoA C-butanoyltransferase | Acetyl-CoA + Butyryl-CoA ⇌ CoA + 3-Oxohexanoyl-CoA | cytosol | 2.3.1.9, 2.3.1.16 | NODE_1_46830_45661 or NODE_2_481451_482608 or NODE_2_312418_313575 | -
(S)-Hydroxyhexanoyl-CoA:NAD+ oxidoreductase | NAD + (S)-Hydroxyhexanoyl-CoA ⇌ H+ + NADH + 3-Oxohexanoyl-CoA | cytosol | 1.1.1.35 | NODE_1_44834_44001 or NODE_2_480521_481351 | -
Octanoyl-CoA:acetyl-CoA C-acyltransferase | Acetyl-CoA + Octanoyl-CoA ⇌ CoA + 3-Oxodecanoyl-CoA | cytosol | 2.3.1.9, 2.3.1.16 | NODE_1_46830_45661 or NODE_2_481451_482608 or NODE_2_312418_313575 | -
(S)-Hydroxydecanoyl-CoA:NAD+ oxidoreductase | NAD + (S)-Hydroxydecanoyl-CoA ⇌ H+ + NADH + 3-Oxodecanoyl-CoA | cytosol | 1.1.1.35 | NODE_1_44834_44001 or NODE_2_480521_481351 | -
myristoyl-CoA:acetylCoA C-myristoyltransferase | Acetyl-CoA + Myristoyl-CoA ⇌ CoA + 3-Oxopalmitoyl-CoA | cytosol | 2.3.1.9, 2.3.1.16 | NODE_1_46830_45661 or NODE_2_481451_482608 or NODE_2_312418_313575 | -
(S)-3-Hydroxyhexadecanoyl-CoA:NAD+ oxidoreductase | NAD + (S)-3-Hydroxyhexadecanoyl-CoA ⇌ H+ + NADH + 3-Oxopalmitoyl-CoA | cytosol | 1.1.1.35 | NODE_1_44834_44001 or NODE_2_480521_481351 | -
Decanoyl-CoA:acetyl-CoA C-acyltransferase | Acetyl-CoA + Decanoyl-CoA ⇌ CoA + 3-Oxododecanoyl-CoA | cytosol | 2.3.1.9, 2.3.1.16 | NODE_1_46830_45661 or NODE_2_481451_482608 or NODE_2_312418_313575 | -
(S)-3-Hydroxydodecanoyl-CoA:NAD+ oxidoreductase | NAD + (S)-3-Hydroxydodecanoyl-CoA ⇌ H+ + NADH + 3-Oxododecanoyl-CoA | cytosol | 1.1.1.35 | NODE_1_44834_44001 or NODE_2_480521_481351 | -
Hexanoyl-CoA:acetyl-CoA C-acyltransferase | Acetyl-CoA + Hexanoyl-CoA ⇌ CoA + 3-Oxooctanoyl-CoA | cytosol | 2.3.1.9, 2.3.1.16 | NODE_1_46830_45661 or NODE_2_481451_482608 or NODE_2_312418_313575 | -
(S)-Hydroxyoctanoyl-CoA:NAD+ oxidoreductase | NAD + (S)-Hydroxyoctanoyl-CoA ⇌ H+ + NADH + 3-Oxooctanoyl-CoA | cytosol | 1.1.1.35 | NODE_1_44834_44001 or NODE_2_480521_481351 | -
rxn03796 | CoA + Benzoyl acetyl-CoA ⇌ H+ + Acetyl-CoA + Benzoyl-CoA | cytosol | 2.3.1.9, 2.3.1.16 | NODE_1_46830_45661 or NODE_2_481451_482608 or NODE_2_312418_313575 | -
Acyl-CoA:acetyl-CoA C-acyltransferase | Acetyl-CoA + Acyl-CoA ⇌ CoA + 3-Oxoacyl-CoA | cytosol | 2.3.1.9, 2.3.1.16 | NODE_1_46830_45661 or NODE_2_481451_482608 or NODE_2_312418_313575 | -
(3S)-3-Hydroxyacyl-CoA:NAD+ oxidoreductase | NAD + (S)-3-Hydroxyacyl-CoA ⇌ H+ + NADH + 3-Oxoacyl-CoA | cytosol | 1.1.1.35 | NODE_1_44834_44001 or NODE_2_480521_481351 | -
Lauroyl-CoA:acetyl-CoA C-acyltransferase | Acetyl-CoA + Lauroyl-CoA ⇌ CoA + 3-Oxotetradecanoyl-CoA | cytosol | 2.3.1.9, 2.3.1.16 | NODE_1_46830_45661 or NODE_2_481451_482608 or NODE_2_312418_313575 | -
(S)-3-Hydroxytetradecanoyl-CoA:NAD+ oxidoreductase | H+ + NADH + 3-Oxotetradecanoyl-CoA → NAD + (S)-3-Hydroxytetradecanoyl-CoA | cytosol | 1.1.1.35 | NODE_1_44834_44001 or NODE_2_480521_481351 | -
rxn07681 | Acetyl-CoA + OPC6-CoA ⇌ CoA + 3-Oxo-OPC8-CoA | cytosol | 2.3.1.9, 2.3.1.16 | NODE_1_46830_45661 or NODE_2_481451_482608 or NODE_2_312418_313575 | -
rxn07680 | NAD + 3-Hydroxy-OPC8-CoA ⇌ H+ + NADH + 3-Oxo-OPC8-CoA | cytosol | 1.1.1.35 | NODE_1_44834_44001 or NODE_2_480521_481351 | -
rxn07685 | Acetyl-CoA + OPC4-CoA ⇌ CoA + 3-Oxo-OPC6-CoA | cytosol | 2.3.1.9, 2.3.1.16 | NODE_1_46830_45661 or NODE_2_481451_482608 or NODE_2_312418_313575 | -
rxn07684 | NAD + 3-Hydroxy-OPC6-CoA ⇌ H+ + NADH + 3-Oxo-OPC6-CoA | cytosol | 1.1.1.35 | NODE_1_44834_44001 or NODE_2_480521_481351 | -
rxn07689 | Acetyl-CoA + (+)-7-Isojasmonic acid CoA ⇌ CoA + 3-Oxo-OPC4-CoA | cytosol | 2.3.1.9, 2.3.1.16 | NODE_1_46830_45661 or NODE_2_481451_482608 or NODE_2_312418_313575 | -
rxn07688 | NAD + 3-Hydroxy-OPC4-CoA ⇌ H+ + NADH + 3-Oxo-OPC4-CoA | cytosol | 1.1.1.35 | NODE_1_44834_44001 or NODE_2_480521_481351 | -
rxn07727 | Acetyl-CoA + (4Z,7Z,10Z,13Z,16Z,19Z)-Docosahexaenoyl-CoA ⇌ CoA + (6Z,9Z,12Z,15Z,18Z,21Z)-3-Oxotetracosahexa-6,9,12,15,18,21-enoyl-CoA | cytosol | 2.3.1.9, 2.3.1.16 | NODE_1_46830_45661 or NODE_2_481451_482608 or NODE_2_312418_313575 | -
rxn07743 | Acetyl-CoA + (4Z,7Z,10Z,13Z,16Z)-Docosapentaenoyl-CoA ⇌ CoA + (6Z,9Z,12Z,15Z,18Z)-3-Oxotetracosapenta-6,9,12,15,18-enoyl-CoA | cytosol | 2.3.1.9, 2.3.1.16 | NODE_1_46830_45661 or NODE_2_481451_482608 or NODE_2_312418_313575 | -
7-methyl-3-oxo-6-octenoyl-CoA:acetyl-CoA C-acyltransferase | CoA + 7-Methyl-3-oxo-6-octenoyl-CoA ⇌ Acetyl-CoA + 5-Methylhex-4-enoyl-CoA | cytosol | 2.3.1.9, 2.3.1.16 | NODE_1_46830_45661 or NODE_2_481451_482608 or NODE_2_312418_313575 | -
3-methylcrotonyl-CoA:acetyl-CoA C-acyltransferase | CoA + 5-Methyl-3-oxo-4-hexenoyl-CoA ⇌ H+ + Acetyl-CoA + Dimethylacryloyl-CoA | cytosol | 2.3.1.9, 2.3.1.16 | NODE_1_46830_45661 or NODE_2_481451_482608 or NODE_2_312418_313575 | -
(S)-3-Hydroxybutanoyl-CoA:NAD+ oxidoreductase | NAD + (S)-3-Hydroxybutyryl-CoA ⇌ H+ + NADH + Acetoacetyl-CoA | cytosol | 1.1.1.35 | NODE_1_44834_44001 or NODE_2_480521_481351 | -
3alpha,7alpha,24-trihydroxy-5beta-cholestanoyl-CoA:NAD+ oxidoreductase | NAD + 3alpha,7alpha,24-Trihydroxy-5beta-cholestanoyl-CoA ⇌ H+ + NADH + 3alpha,7alpha-Dihydroxy-5beta-24-oxocholestanoyl-CoA | cytosol | 1.1.1.35 | NODE_1_44834_44001 or NODE_2_480521_481351 | -
acetyl-CoA C-acyltransferase, putative / 3-ketoacyl-CoA thiolase, putative | CoA + 3alpha,7alpha-Dihydroxy-5beta-24-oxocholestanoyl-CoA → Propionyl-CoA + Chenodeoxyglycocholoyl-CoA | cytosol | 2.3.1.9, 2.3.1.16 | NODE_1_46830_45661 or NODE_2_481451_482608 or NODE_2_312418_313575 | -
3alpha,7alpha,12alpha-trihydroxy-5beta-cholanoyl-CoA:propanoyl-CoA C-acyltransferase | Propionyl-CoA + Choloyl-CoA ⇌ CoA + 3alpha,7alpha,12alpha-Trihydroxy-5beta-24-oxocholestanoyl-CoA | cytosol | 2.3.1.176, 2.3.1.154 | NODE_1_46827_45652 | -
3alpha,7alpha,12alpha,24-tetrahydroxy-5beta-cholestanoyl-CoA:NAD+ oxidoreductase | NAD + 3alpha,7alpha,12alpha,24-Tetrahydroxy-5beta-cholestanoyl-CoA ⇌ H+ + NADH + 3alpha,7alpha,12alpha-Trihydroxy-5beta-24-oxocholestanoyl-CoA | cytosol | 1.1.1.35 | NODE_1_44834_44001 or NODE_2_480521_481351 | -
3alpha,7alpha,12alpha,24-tetrahydroxy-5beta-cholestanoyl-CoA:NAD+ oxidoreductase | NAD + (24R,25R)-3alpha,7alpha,12alpha,24-Tetrahydroxy-5beta-cholestan-26- oyl-CoA ⇌ H+ + NADH + 3alpha,7alpha,12alpha-Trihydroxy-5beta-24-oxocholestanoyl-CoA | cytosol | 1.1.1.35 | NODE_1_44834_44001 or NODE_2_480521_481351 | -
4,8,12-Trimethyltridecanoyl-CoA:propanoyl-CoA C2-4,8,12-trimethyltridecanoyltransferase | Propionyl-CoA + 4,8,12-Trimethyltridecanoyl-CoA ⇌ CoA + 3-Oxopristanoyl-CoA | cytosol | 2.3.1.176, 2.3.1.154 | NODE_1_46827_45652 | -
Propanoyl-CoA:acetyl-CoA C-acyltransferase | Propionyl-CoA + Chenodeoxycholoyl-CoA ⇌ CoA + 3alpha,7alpha-Dihydroxy-5beta-24-oxocholestanoyl-CoA | cytosol | 2.3.1.176, 2.3.1.154 | NODE_1_46827_45652 | -
(3S)-3-Hydroxyacyl-CoA:NAD+ oxidoreductase | NAD + (Hydroxymethylphenyl)succinyl-CoA ⇌ H+ + NADH + Benzoylsuccinyl-CoA | cytosol | 1.1.1.35 | NODE_1_44834_44001 or NODE_2_480521_481351 | -
(S)-3-hydroxyacyl-CoA:NAD+ oxidoreductase | H+ + NADH + 3-Oxoadipyl-CoA → NAD + (3S)-3-Hydroxyadipyl-CoA | cytosol | 1.1.1.35 | NODE_1_44834_44001 or NODE_2_480521_481351 | -
3-hydroxy-5-methylhex-4-enoyl-CoA:NAD+ oxidoreductase | NAD + 3-Hydroxy-5-methylhex-4-enoyl-CoA ⇌ H+ + NADH + 5-Methyl-3-oxo-4-hexenoyl-CoA | cytosol | 1.1.1.35 | NODE_1_44834_44001 or NODE_2_480521_481351 | -
3-hydroxyacyl-CoA dehydrogenase (3-oxooctadecanoyl-CoA) | NAD + (S)-3-Hydroxyoctadecanoyl-CoA → H+ + NADH + 3-Oxostearoyl-CoA | cytosol | 1.1.1.35 | NODE_1_44834_44001 or NODE_2_480521_481351 | -
3-ketoacyl-CoA thiolase | CoA + 3-Oxostearoyl-CoA → H+ + Acetyl-CoA + Palmitoyl-CoA | cytosol | 2.3.1.9, 2.3.1.16 | NODE_1_46830_45661 or NODE_2_481451_482608 or NODE_2_312418_313575 | -
3-Hydroxy-2-methylpropanoate:NAD+ oxidoreductase | NAD + (2R)-3-hydroxy-2-methylpropanoate ⇌ H+ + NADH + (2S)-2-methyl-3-oxopropanoate | cytosol | 1.1.1.35 | NODE_1_44834_44001 or NODE_2_480521_481351 | -

Genes: NODE_1_46830_45661, NODE_2_481451_482608, NODE_2_312418_313575, NODE_1_44834_44001, NODE_2_480521_481351, NODE_1_46827_45652

Subsystem: cholesterol degradation to androstenedione II (cholesterol dehydrogenase)